Arginine and proline metabolism in Campylobacter jejuni subsp jejuni 86605
Subsystem of AGORA2 Campylobacter jejuni subsp jejuni 86605, a genome-scale metabolic model of Campylobacter jejuni subsp jejuni 86605, version 2.01. It holds 28 reactions and 30 genes.

- 1-Pyrroline-4-hydroxy-2-carboxylate + Water + proton <=> 2,5-Dioxopentanoate + Ammonium in the cytosol. 1-Pyrroline-4-hydroxy-2-carboxylate aminohydrolase (decyclizing) (EC 3.5.4.22), encoded by CJE13_RS02655.
- 5-Deoxyadenosine + Water => 5-deoxyribose + Adenine in the cytosol. 5-deoxyadenosine nuclosidase, no gene assigned.
- N-acetyl-L-glutamate(2-) + ATP => N-acetyl-L-gamma-glutamyl phosphate(3-) + ADP in the cytosol. acetylglutamate kinase (EC 2.7.2.8), encoded by 889219.3.352_2.peg.
- N(2)-acetyl-L-ornithine + Carbamoyl phosphate => N-Acetyl-L-citrulline + hydrogenphosphate in the cytosol. N-acetylornithine carbamoyltransferase (EC 2.1.3.9), encoded by CJE13_RS02545 or WP_002879891.1.
- N(2)-acetyl-L-ornithine + 2-Oxoglutarate <=> 2-acetamido-5-oxopentanoate + L-glutamate in the cytosol. acetylornithine transaminase (EC 2.6.1.11), encoded by 889219.3.353_7.peg.
- ATP + L-glutamate => ADP + L-Glutamate 5-phosphate in the cytosol. glutamate 5-kinase (EC 2.7.2.11), encoded by 889219.3.1340.peg.
- L-Glutamate 5-phosphate + proton + Nicotinamide adenine dinucleotide phosphate - reduced <=> L-Glutamate 5-semialdehyde + Nicotinamide adenine dinucleotide phosphate + hydrogenphosphate in the cytosol. Glutamate-5-semialdehyde dehydrogenase, reversible (EC 1.2.1.41), encoded by 889219.3.1051.peg.
- S-Adenosyl-L-methionine + proton => S-Adenosylmethioninamine + Carbon dioxide in the cytosol. Adenosylmethionine Decarboxylase (EC 4.1.1.50), no gene assigned.
- Allophanate + Water + 3 proton => 2 Carbon dioxide + 2 Ammonium in the cytosol. allophanate hydrolase (EC 3.5.1.54), encoded by (WP_002867874.1 or WP_002874116.1) or (CJE13_RS01530 and CJE13_RS01535).
- 4-Guanidinobutanamide + Water => 4-Guanidinobutanoate + Ammonium in the cytosol. amidase (EC 3.5.1.4), encoded by CJE13_RS03995.
- 4-Aminobutanoate + L-arginine <=> 4-Guanidinobutanoate + Ornithine in the cytosol. L-Arginine:glycine amidinotransferase, encoded by CJE13_RS05960 or WP_002874134.1.
- Water + 2-Phenylacetamide => Ammonium + phenylacetate in the cytosol. amidase (EC 3.5.1.4), encoded by CJE13_RS03995.
- Acetamide + Water => Acetate + Ammonium in the cytosol. amidase (EC 3.5.1.4), encoded by CJE13_RS03995.
- Acrylamide + Water => acrylate + Ammonium in the cytosol. amidase (EC 3.5.1.4), encoded by CJE13_RS03995.
- L-arginine + proton => agmatinium(2+) + Carbon dioxide in the cytosol. arginine decarboxylase (EC 4.1.1.19), encoded by WP_010891885.1 or CJE13_RS01080.
- agmatinium(2+) + Water => N-Carbamoylputrescine + Ammonium in the cytosol. Agmantine deiminase (EC 3.5.3.12), encoded by CJE13_RS04005.
- creatinine + Water + proton <=> N-Methylhydantoin + Ammonium in the cytosol. Creatinine iminohydrolase, encoded by CJE13_RS00495 or WP_002853056.1 or CJE13_RS03365.
- 2-Oxoglutarate + erythro-4-hydroxy-L-glutamate(1-) => 4-hydroxy-2-oxoglutarate(2-) + L-glutamate in the cytosol. L-Erythro-4-Hydroxyglutamate:2-Oxoglutarate Aminotransferase (EC 2.6.1.1), encoded by CJE13_RS02040 or WP_002874183.1 or CJE13_RS01090.
- gamma-glutamyl-gamma-butyraldehyde + Water + Nicotinamide adenine dinucleotide phosphate <=> gamma-glutamyl-gamma aminobutyric acid + 2 proton + Nicotinamide adenine dinucleotide phosphate - reduced in the cytosol. gamma-glutamyl-gamma aminobutyric acid dehydrogenase (EC 1.2.1.-), encoded by CJE13_RS06990 or WP_002868665.1.
- gamma-glutamyl-gamma-butyraldehyde + Water + Nicotinamide adenine dinucleotide <=> gamma-glutamyl-gamma aminobutyric acid + 2 proton + Nicotinamide adenine dinucleotide - reduced in the cytosol. Gamma-glutamyl-gamma aminobutyric acid dehydrogenase, NAD (EC 1.2.1.-), encoded by CJE13_RS06990 or WP_002868665.1.
- ATP + Reduced glutathione + Spermidine => ADP + Glutathionylspermidine + proton + hydrogenphosphate in the cytosol. Glutathionylspermidine synthetase (EC 6.3.1.8), encoded by WP_002879934.1.
- 5-Methylthioadenosine + Water => 5-Methylthio-D-ribose + Adenine in the cytosol. methylthioadenosine nucleosidase (EC 3.2.2.16), no gene assigned.
- Nicotinamide adenine dinucleotide phosphate + L-proline <=> 1-Pyrroline-5-carboxylate + 2 proton + Nicotinamide adenine dinucleotide phosphate - reduced in the cytosol. L-ProlineNADP+ 5-oxidoreductase (EC 1.5.1.2), encoded by CJE13_RS01825 or WP_002864259.1.
- Nicotinamide adenine dinucleotide + L-proline => 1-Pyrroline-5-carboxylate + 2 proton + Nicotinamide adenine dinucleotide - reduced in the cytosol. L-ProlineNAD+ 5-Oxidoreductase (EC 1.5.1.2, 1.5.99.8), encoded by CJE13_RS01825 or WP_002864259.1.
- Flavin adenine dinucleotide oxidized + L-proline => 1-Pyrroline-5-carboxylate + Flavin adenine dinucleotide reduced + proton in the cytosol. Proline Dehydrogenase (EC 1.5.-.-, 1.5.99.8), encoded by CJE13_RS05165.
- trans-4-hydroxy-L-proline + Flavin adenine dinucleotide oxidized <=> L-1-Pyrroline-3-hydroxy-5-carboxylate + Flavin adenine dinucleotide reduced + proton in the cytosol. Proline dehydrogenase (trans-4-Hydroxy-L-proline) (EC 1.5.99.8), encoded by CJE13_RS05165.
- Putrescine + Spermidine <=> trimethylenediaminium + Homospermidine in the cytosol. Spermidine:putrescine 4-aminobutyltransferase, encoded by WP_002864798.1.
- Water + 2 proton + Urea => Carbon dioxide + 2 Ammonium in the cytosol. urease (EC 3.5.1.5), encoded by CJE13_RS03995.

Genes: CJE13_RS02655, 889219.3.352_2.peg, CJE13_RS02545, WP_002879891.1, 889219.3.353_7.peg, CJE13_RS04005, WP_002867874.1, WP_002874116.1, CJE13_RS01530, CJE13_RS01535, CJE13_RS03995, CJE13_RS05960, WP_002874134.1, WP_010891885.1, CJE13_RS01080, CJE13_RS00495, WP_002853056.1, CJE13_RS03365, CJE13_RS02040, WP_002874183.1, CJE13_RS01090, 889219.3.1051.peg, CJE13_RS06990, WP_002868665.1, 889219.3.1340.peg, WP_002879934.1, CJE13_RS01825, WP_002864259.1, CJE13_RS05165, WP_002864798.1